One subsystem of . (ModelSEED/MicrobiomeNotebooks), a genome-scale metabolic model of Anaerotruncus colihominis DSM 17241: 4 reactions and 12 genes.
The model file names no subsystems; reactions are grouped by the subsystem or pathway that their identifiers have in BiGG, VMH, KEGG or MetaCyc, so a group may be only a fragment of its pathway.

1. glycerol:NAD+ 2-oxidoreductase, EC 1.1.1.6
   NAD + Glycerol <=> NADH + H+ + Glycerone  (cytosol)
   Genes: NOEGFN_01845

2. ATP:glycerone phosphotransferase, EC 2.7.1.29
   ATP + Glycerone => ADP + H+ + Glycerone-phosphate  (cytosol)
   Genes: NOEGFN_02675 or NOEGFN_14490 or NOEGFN_16270 or NOEGFN_02680 or NOEGFN_16275

3. ATP:glycerol 3-phosphotransferase, EC 2.7.1.30
   ATP + Glycerol => ADP + H+ + Glycerol-3-phosphate  (cytosol)
   Genes: NOEGFN_01190

4. Glycerol:NAD+ oxidoreductase, EC 1.1.1.-, 1.1.1.1, 1.1.1.21
   NAD + Glycerol <=> NADH + H+ + D-Glyceraldehyde  (cytosol)
   Genes: NOEGFN_01740 or NOEGFN_07540 or NOEGFN_14440 or NOEGFN_16500 or NOEGFN_17465

Genes: NOEGFN_01845, NOEGFN_01190, NOEGFN_01740, NOEGFN_07540, NOEGFN_14440, NOEGFN_16500, NOEGFN_17465, NOEGFN_02675, NOEGFN_14490, NOEGFN_16270, NOEGFN_02680, NOEGFN_16275

Subsystem: Glycerolipid metabolism